One subsystem of BiGGr 562_47714, a genome-scale metabolic model of Escherichia coli (genome 562.47714): 9 reactions and 34 genes.
The model file names no subsystems; reactions are grouped by the subsystem or pathway that their identifiers have in BiGG, VMH, KEGG or MetaCyc, so a group may be only a fragment of its pathway.

1. acetate kinase, EC 2.7.2.1, 2.7.2.15
   acetate + ATP(4-) <-> acetyl phosphate(2-) + ADP(3-)  (cytosol)
   Genes: IGPJAEPD_02451 or IGPJAEPD_02005 or IGPJAEPD_03264

2. phosphotransacetylase, EC 2.3.1.8
   acetyl-CoA(4-) + phosphate <-> acetyl phosphate(2-) + coenzyme A(4-)  (cytosol)
   Genes: IGPJAEPD_02452 or IGPJAEPD_02614

3. acetaldehyde dehydrogenase (acetylating), EC 1.2.1.10
   acetaldehyde + coenzyme A(4-) + NAD(1-) <-> acetyl-CoA(4-) + hydron + NADH(2-)  (cytosol)
   Genes: IGPJAEPD_00441 or IGPJAEPD_01391

4. alcohol dehydrogenase (ethanol), EC 1.1.1.1, 1.1.1.71
   ethanol + NAD(1-) <-> acetaldehyde + hydron + NADH(2-)  (cytosol)
   Genes: IGPJAEPD_01391 or IGPJAEPD_01633

5. oxaloacetate decarboxylase, EC 1.1.1.38, 1.1.1.40, 4.1.1.3
   hydron + oxaloacetate(2-) -> CO2 + pyruvate  (cytosol)
   Genes: IGPJAEPD_02006

6. pyruvate formate lyase, EC 2.3.1.54
   coenzyme A(4-) + pyruvate -> acetyl-CoA(4-) + formate  (cytosol)
   Genes: (IGPJAEPD_01053 and IGPJAEPD_01054) or (IGPJAEPD_01053 and IGPJAEPD_03263) or (IGPJAEPD_04106 and IGPJAEPD_04107) or (IGPJAEPD_01053 and IGPJAEPD_01054 and IGPJAEPD_02738)

7. Formate-hydrogen lyase
   formate + hydron -> CO2 + dihydrogen  (cytosol)
   Genes: (IGPJAEPD_04239 and IGPJAEPD_02647 and IGPJAEPD_02645 and IGPJAEPD_02643 and IGPJAEPD_02640 and IGPJAEPD_02641 and IGPJAEPD_02644 and IGPJAEPD_02648 and IGPJAEPD_02646 and IGPJAEPD_02642 and IGPJAEPD_02639) or (IGPJAEPD_04239 and IGPJAEPD_02874 and IGPJAEPD_02875 and IGPJAEPD_02876 and IGPJAEPD_02872 and IGPJAEPD_02873 and IGPJAEPD_02871) Closed in the default model.

8. D-lactate dehydrogenase, EC 1.1.1.28
   (R)-lactate + NAD(1-) <-> hydron + NADH(2-) + pyruvate  (cytosol)
   Genes: IGPJAEPD_01534

9. acetyl-CoA synthetase, EC 6.2.1.1
   acetate + ATP(4-) + coenzyme A(4-) -> acetyl-CoA(4-) + adenosine 5'-monophosphate(2-) + diphosphate(3-)  (cytosol)
   Genes: IGPJAEPD_04228

Genes: IGPJAEPD_00441, IGPJAEPD_01391, IGPJAEPD_04228, IGPJAEPD_01053, IGPJAEPD_01054, IGPJAEPD_03263, IGPJAEPD_04106, IGPJAEPD_04107, IGPJAEPD_02738, IGPJAEPD_02452, IGPJAEPD_02614, IGPJAEPD_02451, IGPJAEPD_02005, IGPJAEPD_03264, IGPJAEPD_01633, IGPJAEPD_02006, IGPJAEPD_04239, IGPJAEPD_02647, IGPJAEPD_02645, IGPJAEPD_02643, IGPJAEPD_02640, IGPJAEPD_02641, IGPJAEPD_02644, IGPJAEPD_02648, IGPJAEPD_02646, IGPJAEPD_02642, IGPJAEPD_02639, IGPJAEPD_02874, IGPJAEPD_02875, IGPJAEPD_02876, IGPJAEPD_02872, IGPJAEPD_02873, IGPJAEPD_02871, IGPJAEPD_01534

Subsystem: Pyruvate metabolism